Streptomycin biosynthesis in an organism or community that the file does not name
Subsystem of Ruminiclostridium_6 (cgj-tang/MAMBO_MCMC_run), a genome-scale metabolic model of an organism or community that the file does not name. It holds 5 reactions and 5 genes.
The model file names no subsystems; reactions are grouped by the subsystem or pathway that their identifiers have in BiGG, VMH, KEGG or MetaCyc, so a group may be only a fragment of its pathway.

1. dTTP:alpha-D-glucose-1-phosphate thymidylyltransferase, EC 2.7.7.24
   Glucose-1-phosphate + TTP <-> PPi + dTDPglucose  (cytosol_0)
   Genes: kb|g.2148.peg.2528

2. dTDPglucose 4,6-hydro-lyase, EC 4.2.1.46
   dTDPglucose -> H2O + dTDP-4-oxo-6-deoxy-D-glucose  (cytosol_0)
   Genes: kb|g.2148.peg.2285

3. dTDP-4-dehydro-6-deoxy-D-glucose 3,5-epimerase, EC 5.1.3.13
   dTDP-4-oxo-6-deoxy-D-glucose <-> dTDP-4-oxo-L-rhamnose  (cytosol_0)
   Genes: kb|g.2148.peg.2351

4. dTDP-6-deoxy-L-mannose:NADP+ 4-oxidoreductase, EC 1.1.1.133
   NADP + dTDP-rhamnose <-> NADPH + H+ + dTDP-4-oxo-L-rhamnose  (cytosol_0)
   Genes: kb|g.2148.peg.2555

5. ATP:D-glucose 6-phosphotransferase, EC 2.7.1.1, 2.7.1.2
   ATP + D-Glucose <-> ADP + D-glucose-6-phosphate  (cytosol_0)
   Genes: kb|g.2148.peg.350